Styrene degradation - Pseudomonas sp. CCOS 191
KEGG pathway psec00643
Organism: Pseudomonas sp. CCOS 191 (Prokaryotes > Bacteria > other Gammaproteobacteria > Pseudomonas)
Derived from the reference map by orthology, which does not show that the pathway is active here.
Class: Metabolism > Xenobiotics biodegradation and metabolism

Reactions
Homogentisate => 4-Maleylacetoacetate. Homogentisate + Oxygen <=> 4-Maleylacetoacetate (R02519, EC 1.13.11.5). Catalysed by homogentisate 1,2-dioxygenase: hmgA (CCOS191_4510).
4-Maleylacetoacetate <=> 4-Fumarylacetoacetate (R03181, EC 5.2.1.2). Catalysed by maleylacetoacetate isomerase: maiA (CCOS191_4508).
4-Fumarylacetoacetate => Fumarate + Acetoacetate. Acetoacetate + Fumarate <=> 4-Fumarylacetoacetate + H2O (R01364, EC 3.7.1.2). Catalysed by fumarylacetoacetase: FAH (CCOS191_4509).
Acrylic acid => Propenoyl-CoA. Acetyl-CoA + Acrylic acid <=> Acetate + Propenoyl-CoA (R05509, EC 2.8.3.12). Catalysed by glutaconate CoA-transferase, subunit A: catI (CCOS191_4275); glutaconate CoA-transferase, subunit B: catJ (CCOS191_4274).
Acrylamide => Acrylic acid. Acrylic acid + Ammonia <=> Acrylamide + H2O (R05551, EC 3.5.1.4). Catalysed by amidase: CCOS191_3132.
Phenylacetaldehyde => Phenylacetic acid. Phenylacetaldehyde + NAD+ + H2O <=> Phenylacetic acid + NADH + H+ (R02536, EC 1.2.1.39). Catalysed by phenylacetaldehyde dehydrogenase: dhaS (CCOS191_2323), feaB (CCOS191_2762).
2-Phenylacetamide => Phenylacetic acid. 2-Phenylacetamide + H2O <=> Phenylacetic acid + Ammonia (R02540, EC 3.5.1.4). Catalysed by amidase: CCOS191_3132.
Phenylacetonitrile => Phenylacetic acid. Phenylacetonitrile + 2 H2O <=> Phenylacetic acid + Ammonia (R07855, EC 3.5.5.1). Catalysed by nitrilase: CCOS191_1903.
